Biosynthesis of type II polyketide products in Escherichia coli (strain ATCC 33849 / DSM 4235 / NCIB 12045 / K12 / DH1)
Subsystem of Path2Models BMID000000142681, a genome-scale metabolic model of Escherichia coli (strain ATCC 33849 / DSM 4235 / NCIB 12045 / K12 / DH1). It holds 1 reaction and 2 genes.
The model assigns no subsystems; reactions are grouped by the KEGG pathway of their KEGG reaction, so a group may be only a fragment of its pathway. Arrows are two-way because the pipeline did not curate directions.

- 2 H(+) + NADH(2-) + flavin mononucleotide <=> FMNH2 + NAD(+) in the intracellular. FMNH2:NAD+ oxidoreductase (EC 1.5.1.-, 1.5.1.29, 1.5.1.39, 1.5.1.41, 1.5.1.42), encoded by ECDH1ME8569_3721 or ECDH1ME8569_0888. KEGG R05705.